AGORA2 Bacillus cereus m1550: Starch and sucrose metabolism
Organism: Bacillus cereus m1550
24 reactions and 22 genes.

- 8 H2O + starch, structure 1 (1,6-{7[1,4-Glc], 4[1,4-Glc]}) → 8 D-glucose + starch, structure 2 (1,6-{2[1,4-Glc], [1,4-Glc]}) in the extracellular space. Alpha-Amylase, Extracellular (Strch1 -> Strch2), no gene assigned.
- H2O + starch, structure 2 (1,6-{2[1,4-Glc], [1,4-Glc]}) → D-glucose + Maltose in the extracellular space. Oligo-1, 6-Glucosidase (Strch2 ->Strch3), Extracellular, no gene assigned.
- glycogen, structure 2 (glycogenin-1,6-{7[1,4-Glc], 4[1,4-Glc]}) + 8 H2O → 8 D-glucose + glycogen, structure 4 (glycogenin-1,6-{2[1,4-Glc], [1,4-Glc]}) in the extracellular space. Alpha-Amylase, Extracellular (Glygn2 -> Glygn4), no gene assigned.
- glycogen, structure 4 (glycogenin-1,6-{2[1,4-Glc], [1,4-Glc]}) + H2O → D-glucose + glycogen, structure 5 (glycogenin-2[1,4-Glc]) in the extracellular space. Oligo-1, 6-Glucosidase (Glygn4 -> Glygn5), Extracellular, no gene assigned.
- glycogen, structure 5 (glycogenin-2[1,4-Glc]) + H2O → Tyr-194 of apo-glycogenin protein (primer for glycogen synthesis) + Maltose in the extracellular space. Glucoamylase, Extracellular (Glygn5 -> Malt), no gene assigned.
- cellobiose + H2O → 2 D-glucose in the cytosol. 1,4-beta-D-Glucan glucohydrolase (EC 3.2.1.21), encoded by BCERE0011_RS17880.
- H2O + alpha-Methyl-D-glucoside ⇌ D-glucose + methanol in the cytosol. beta-glucosidase (methyl-alpha-D-glucoside) (EC 3.2.1.21), encoded by BCERE0011_RS17880.
- H2O + beta-Methylglucoside ⇌ D-glucose + methanol in the cytosol. beta-glucosidase (EC 3.2.1.21), encoded by BCERE0011_RS17880.
- 2 Sucrose ⇌ 1F-beta-D-Fructosylsucrose + D-glucose in the cytosol. Sucrose:sucrose 1F-beta-D-fructosyltransferase, encoded by WP_000658370.1 or BCERE0011_RS21900 or WP_000150184.1 or BCERE0011_RS02765.
- Dextrin + 5 H2O → 6 D-glucose in the cytosol. Maltodextrin glucosidase (dextrin) (EC 3.2.1.20), encoded by WP_002024749.1 or BCERE0011_RS19530 or WP_001044711.1.
- ADP alpha-D-glucoside(2-) → ADP + Glycogen + H+ in the cytosol. glycogen synthase (ADPGlc) (EC 2.4.1.21), encoded by BCERE0011_RS23515.
- Glycogen + phosphate → D-Glucose 1-phosphate in the cytosol. glycogen phosphorylase, encoded by WP_000494095.1 or BCERE0011_RS23510.
- 3-Phospho-D-glyceroyl phosphate + D-Glucose 1-phosphate → 3-Phospho-D-glycerate + Alpha-D-Glucose 1,6-bisphosphate in the cytosol. 3 phospho D glyceroyl phosphate alpha D glucose 1 phosphate 6 phosphotransferase, encoded by BCERE0011_RS22385.
- CTP + D-Glucose 1-phosphate + H+ ⇌ CDPglucose + Diphosphate in the cytosol. Glucose-1-phosphate cytidylyltransferase (EC 2.7.7.33), encoded by WP_000864434.1 or BCERE0011_RS14940 or WP_000643548.1 or BCERE0011_RS16630.
- 2 D-Glucose 1-phosphate + H+ → Alpha-D-Glucose 1,6-bisphosphate + D-glucose in the cytosol. D Glucose 1 phosphate D glucose 1 phosphate 6 phosphotransferase irreversible, encoded by WP_001227510.1.
- H2O + Isomaltose, Brachiose → 2 D-glucose in the cytosol. Isomaltose 6-alpha-D-glucanohydrolase (EC 3.2.1.10), encoded by WP_002024749.1 or WP_001044711.1 or BCERE0011_RS19530.
- H2O + maltoheptaose → D-glucose + Maltohexaose in the cytosol. Maltodextrin glucosidase (maltoheptaose) (EC 3.2.1.1), encoded by WP_002024749.1 or BCERE0011_RS19530 or WP_001044711.1.
- H2O + Maltohexaose → D-glucose + maltopentaose in the cytosol. Maltodextrin glucosidase (maltohexaose) (EC 3.2.1.1), encoded by BCERE0011_RS19530 or WP_001044711.1 or WP_002024749.1.
- H2O + maltopentaose → D-glucose + Maltotetraose in the cytosol. Maltodextrin glucosidase (maltopentaose) (EC 3.2.1.1), encoded by BCERE0011_RS19530 or WP_001044711.1 or WP_002024749.1.
- H2O + Maltotetraose → D-glucose + maltotriose in the cytosol. Maltodextrin glucosidase (maltotetraose) (EC 3.2.1.1), encoded by BCERE0011_RS19530 or WP_001044711.1 or WP_002024749.1.
- H2O + maltotriose → D-glucose + Maltose in the cytosol. Maltodextrin Glucosidase (Maltotriose) (EC 3.2.1.20), encoded by BCERE0011_RS19530 or WP_001044711.1 or WP_002024749.1.
- H2O + Maltose → 2 D-glucose in the cytosol. Alpha-Glucosidase (EC 3.2.1.20), encoded by (BCERE0011_RS19530 or WP_001044711.1 or WP_002024749.1) or BCERE0011_RS01440.
- Acetyl-CoA + Maltose ⇌ Acetyl-maltose + CoA in the cytosol. maltose O-acetyltransferase (EC 2.3.1.79), encoded by (BCERE0011_RS22040 or WP_000845583.1) or BCERE0011_RS11250.
- H2O + alpha,alpha-Trehalose 6-phosphate → D-Glucose 6-phosphate + D-glucose in the cytosol. trehalose-6-phosphate hydrolase (EC 3.2.1.93), encoded by BCERE0011_RS02925.

Genes: BCERE0011_RS17880, WP_002024749.1, BCERE0011_RS19530, WP_001044711.1, BCERE0011_RS22385, WP_000864434.1, BCERE0011_RS14940, WP_000643548.1, BCERE0011_RS16630, WP_001227510.1, WP_000494095.1, BCERE0011_RS23510, BCERE0011_RS23515, BCERE0011_RS01440, BCERE0011_RS22040, WP_000845583.1, BCERE0011_RS11250, WP_000658370.1, BCERE0011_RS21900, WP_000150184.1, BCERE0011_RS02765, BCERE0011_RS02925